28037.232 (emmamglass/Bacterial_Pathogens_GENRE_Database): Lipopolysaccharide biosynthesis
Organism: Streptococcus mitis
3 reactions and 3 genes.
The model file names no subsystems; reactions are grouped by the subsystem or pathway that their identifiers have in BiGG, VMH, KEGG or MetaCyc, so a group may be only a fragment of its pathway.
The model names genes by KEGG entries, such as gba:J421_3198. These are probably homologs, not this organism's own genes.

reaction | equation | compartment | EC | gene rule | PMID
Udp-2,3-Diacylglucosamine Pyrophosphatase | UDP-2,3-bis(3-hydroxytetradecanoyl)glucosamine + H2O → UMP + Lipid X + 2 H+ | cytosol | 3.6.1.54 | gba:J421_3198 | -
Udp-2,3-Bis(3-Hydroxytetradecanoyl)Glucosamine:2,3-Bis-(3-Hydroxytetradecanoyl)-Alpha-D-Glucosaminyl-1-Phosphate 2,3-Bis(3-Hydroxytetradecanoyl)-Glucosaminyltransferase | UDP-2,3-bis(3-hydroxytetradecanoyl)glucosamine + Lipid X ⇌ Lipid A disaccharide + UDP | cytosol | 2.4.1.182 | bacc:BRDCF_p905 | -
CTP:3-deoxy-D-manno-octulosonate cytidylyltransferase | KDO + CTP → CMP-KDO + PPi + H+ | cytosol | 2.7.7.38 | lyj:FKV23_08795 | -

Genes: gba:J421_3198, lyj:FKV23_08795, bacc:BRDCF_p905